Pathway: Pyruvate metabolism - Ralstonia pseudosolanacearum FQY_4
KEGG pathway rse00620
Organism: Ralstonia pseudosolanacearum FQY_4 (Prokaryotes > Bacteria > Betaproteobacteria > Ralstonia)
Projected from a reference pathway through KEGG orthologs, so not all of it need apply to this organism.
Class: Metabolism > Carbohydrate metabolism

Pyruvate oxidation, pyruvate => acetyl-CoA (module M00307, complete in this genome):
1. Pyruvate + Thiamin diphosphate => 2-(alpha-Hydroxyethyl)thiamine diphosphate. Pyruvate + Thiamin diphosphate <=> 2-(alpha-Hydroxyethyl)thiamine diphosphate + CO2 (R00014, EC 1.2.4.1). Catalysed by pyruvate dehydrogenase E1 component: F504_1740.
2. 2-(alpha-Hydroxyethyl)thiamine diphosphate + Enzyme N6-(lipoyl)lysine <=> [Dihydrolipoyllysine-residue acetyltransferase] S-acetyldihydrolipoyllysine + Thiamin diphosphate (R03270, EC 1.2.4.1). Catalysed by pyruvate dehydrogenase E1 component: F504_1740.
3. [Dihydrolipoyllysine-residue acetyltransferase] S-acetyldihydrolipoyllysine <=> Acetyl-CoA + Enzyme N6-(dihydrolipoyl)lysine. Acetyl-CoA + Enzyme N6-(dihydrolipoyl)lysine <=> CoA + [Dihydrolipoyllysine-residue acetyltransferase] S-acetyldihydrolipoyllysine (R02569, EC 2.3.1.12). Catalysed by pyruvate dehydrogenase E2 component (dihydrolipoyllysine-residue acetyltransferase): F504_1739.
Alternative to steps 1-3: Pyruvate => Acetyl-CoA. Pyruvate + CoA + NAD+ <=> Acetyl-CoA + CO2 + NADH + H+ (R00209, EC 1.2.1.104). Catalysed by pyruvate dehydrogenase E1 component: F504_1740; dihydrolipoyl dehydrogenase: F504_1300, F504_1737; pyruvate dehydrogenase E2 component (dihydrolipoyllysine-residue acetyltransferase): F504_1739.
4. Enzyme N6-(dihydrolipoyl)lysine <=> Enzyme N6-(lipoyl)lysine. Enzyme N6-(dihydrolipoyl)lysine + NAD+ <=> Enzyme N6-(lipoyl)lysine + NADH + H+ (R07618, EC 1.8.1.4). Catalysed by dihydrolipoyl dehydrogenase: F504_1300, F504_1737.

CAM (Crassulacean acid metabolism), dark (module M00168, complete in this genome):
1. Phosphoenolpyruvate + CO2 => Oxaloacetate. Orthophosphate + Oxaloacetate <=> H2O + Phosphoenolpyruvate + CO2 (R00345, EC 4.1.1.31). Catalysed by phosphoenolpyruvate carboxylase: F504_2311.
2. Oxaloacetate <=> (S)-Malate. (S)-Malate + NAD+ <=> Oxaloacetate + NADH + H+ (R00342, EC 1.1.1.37). Catalysed by malate dehydrogenase: F504_1948.

Further reactions:
(S)-Malate <=> Pyruvate + CO2. (S)-Malate + NADP+ <=> Pyruvate + CO2 + NADPH + H+ (R00216, EC 1.1.1.40). Catalysed by malate dehydrogenase (oxaloacetate-decarboxylating)(NADP+): F504_1374, F504_2076, F504_2693.
Pyruvate <=> Phosphoenolpyruvate. ATP + Pyruvate + H2O <=> AMP + Phosphoenolpyruvate + Orthophosphate (R00199, EC 2.7.9.2). Catalysed by pyruvate, water dikinase: F504_1468.
Phosphoenolpyruvate => Pyruvate. ATP + Pyruvate <=> ADP + Phosphoenolpyruvate (R00200, EC 2.7.1.40). Catalysed by pyruvate kinase: F504_585, F504_4915.
Acetyl phosphate => Acetate. Acetyl phosphate + H2O <=> Acetate + Orthophosphate (R00317, EC 3.6.1.7). Catalysed by acylphosphatase: F504_236, F504_3421.
Acetate <=> Acetyl adenylate. ATP + Acetate <=> Diphosphate + Acetyl adenylate (R00316, EC 6.2.1.1). Catalysed by acetyl-CoA synthetase: F504_1898, F504_4761, F504_4573.
Acetyl adenylate <=> Acetyl-CoA. Acetyl adenylate + CoA <=> AMP + Acetyl-CoA (R00236, EC 6.2.1.1). Catalysed by acetyl-CoA synthetase: F504_1898, F504_4761, F504_4573.
Acetyl-CoA => Acetoacetyl-CoA. 2 Acetyl-CoA <=> CoA + Acetoacetyl-CoA (R00238, EC 2.3.1.9). Catalysed by acetyl-CoA C-acetyltransferase: F504_294, F504_1699, F504_1704, F504_1628.
Acetyl-CoA => (S)-Malate. (S)-Malate + CoA <=> Acetyl-CoA + H2O + Glyoxylate (R00472, EC 2.3.3.9). Catalysed by malate synthase: F504_1406.
Acetyl-CoA => Malonyl-CoA. ATP + Acetyl-CoA + HCO3- <=> ADP + Orthophosphate + Malonyl-CoA (R00742, EC 6.4.1.2). Catalysed by acetyl-CoA carboxylase, biotin carboxylase subunit: F504_2714, F504_4262; acetyl-CoA carboxylase carboxyl transferase subunit alpha: F504_1196; acetyl-CoA carboxylase carboxyl transferase subunit beta: F504_1927; acetyl-CoA carboxylase biotin carboxyl carrier protein: F504_2713, F504_4261, F504_4265.
Acetyl-CoA <=> Acetate. Acetyl-CoA + Propanoate <=> Acetate + Propanoyl-CoA (R00928, EC 2.8.3.1). Catalysed by propionate CoA-transferase: F504_497.
Acetyl-CoA => alpha-Isopropylmalate. alpha-Isopropylmalate + CoA <=> Acetyl-CoA + 3-Methyl-2-oxobutanoic acid + H2O (R01213, EC 2.3.3.13). Catalysed by 2-isopropylmalate synthase: F504_2025, F504_3766.
(R)-Lactate => Pyruvate. (R)-Lactate + 2 Ferricytochrome c <=> Pyruvate + 2 Ferrocytochrome c + 2 H+ (R00197, EC 1.1.2.4). Catalysed by D-lactate dehydrogenase (cytochrome): F504_2566.
(R)-Lactate <=> Pyruvate. (R)-Lactate + NAD+ <=> Pyruvate + NADH + H+ (R00704, EC 1.1.1.28). Catalysed by D-lactate dehydrogenase: F504_3154.
Phosphoenolpyruvate => Pyruvate. Nucleoside triphosphate + Pyruvate <=> NDP + Phosphoenolpyruvate (R02320, EC 2.7.1.40). Catalysed by pyruvate kinase: F504_585, F504_4915.
Oxaloacetate <=> Phosphoenolpyruvate. GTP + Oxaloacetate <=> GDP + Phosphoenolpyruvate + CO2 (R00431, EC 4.1.1.32). Catalysed by phosphoenolpyruvate carboxykinase (GTP): F504_19.
Oxaloacetate <=> Phosphoenolpyruvate. ITP + Oxaloacetate <=> IDP + Phosphoenolpyruvate + CO2 (R00726, EC 4.1.1.32). Catalysed by phosphoenolpyruvate carboxykinase (GTP): F504_19.
(S)-Malate <=> Fumarate. (S)-Malate <=> Fumarate + H2O (R01082, EC 4.2.1.2). Catalysed by fumarate hydratase, class I: F504_1901; fumarate hydratase, class II: F504_4776.
(S)-Malate <=> Oxaloacetate. (S)-Malate + FAD <=> Oxaloacetate + FADH2 (R01257, EC 1.1.5.4). Catalysed by malate dehydrogenase (quinone): F504_4406.
(S)-Lactate => Pyruvate. (S)-Lactate + 2 Ferricytochrome c <=> Pyruvate + 2 Ferrocytochrome c + 2 H+ (R00196, EC 1.1.2.3). Catalysed by L-lactate dehydrogenase (cytochrome): F504_1373.
Ethanol <=> Acetaldehyde. Ethanol + NADP+ <=> Acetaldehyde + NADPH + H+ (R00746, EC 1.1.1.2). Catalysed by alcohol dehydrogenase (NADP+): F504_4056, F504_4066.
Acetaldehyde <=> Acetyl-CoA. Acetaldehyde + CoA + NAD+ <=> Acetyl-CoA + NADH + H+ (R00228, EC 1.2.1.10). Catalysed by acetaldehyde dehydrogenase: F504_4323.
Acetaldehyde <=> Acetate. Acetaldehyde + NAD+ + H2O <=> Acetate + NADH + H+ (R00710, EC 1.2.1.3). Catalysed by aldehyde dehydrogenase (NAD+): F504_2302, F504_1499.
Acetaldehyde <=> Acetate. Acetaldehyde + NADP+ + H2O <=> Acetate + NADPH + H+ (R00711, EC 1.2.1.-). Catalysed by aldehyde dehydrogenase: F504_3151.
Ethanol <=> Acetaldehyde. Ethanol + NAD+ <=> Acetaldehyde + NADH + H+ (R00754, EC 1.1.1.1). Catalysed by S-(hydroxymethyl)glutathione dehydrogenase / alcohol dehydrogenase: F504_619; alcohol dehydrogenase, propanol-preferring: F504_1857, F504_3153.
(R)-S-Lactoylglutathione => (R)-Lactate. (R)-S-Lactoylglutathione + H2O <=> Glutathione + (R)-Lactate (R01736, EC 3.1.2.6). Catalysed by hydroxyacylglutathione hydrolase: F504_1848, F504_3310.
(R)-Lactaldehyde <=> Methylglyoxal. (R)-Lactaldehyde + NAD+ <=> Methylglyoxal + NADH + H+ (R02527, EC 1.1.1.79). Catalysed by glyoxylate/hydroxypyruvate reductase: F504_278.
(R)-S-Lactoylglutathione <=> Methylglyoxal. (R)-S-Lactoylglutathione <=> Glutathione + Methylglyoxal (R02530, EC 4.4.1.5). Catalysed by lactoylglutathione lyase: F504_551.

Other genes on the map:
F504_4257: Glyoxylate reductase [K00090; EC 1.1.1.79, 1.1.1.81, 1.1.1.215]
F504_1001: Glyoxylate reductase [K00090; EC 1.1.1.79, 1.1.1.81, 1.1.1.215]

Modules complete in this genome:
CAM (Crassulacean acid metabolism), dark (M00168)
Pyruvate oxidation, pyruvate => acetyl-CoA (M00307)
